Path2Models BMID000000141807: Ubiquinone and other terpenoid-quinone biosynthesis
Organism: Methylobacterium sp. (strain 4-46)
20 reactions and 16 genes.
The model assigns no subsystems; reactions are grouped by the KEGG pathway of their KEGG reaction, so a group may be only a fragment of its pathway. Arrows are two-way because the pipeline did not curate directions.

1. S-adenosyl-L-methionine:3-(all-trans-octaprenyl)benzene-1,2-diol 2-O-methyltransferase, EC 2.1.1.222, 2.1.1.64
   H(+) + 2-methoxy-6-(all-trans-octaprenyl)phenol + S-adenosyl-L-homocysteine ⇌ S-adenosyl-L-methionine + 3-(all-trans-octaprenyl)benzene-1,2-diol  (intracellular)
   Genes: M446_4744 or MetaCyc_GI2I_3680_MONOMER
   KEGG R04988

2. R04987, EC 1.14.13.-
   3-(all-trans-octaprenyl)benzene-1,2-diol + H2O + NADP(+) ⇌ H(+) + 2-octaprenylphenol + dioxygen + NADPH  (intracellular)
   Genes: M446_3020 or M446_6251 or MetaCyc_GI2I_6326_MONOMER
   KEGG R04987

3. 3-octaprenyl-4-hydroxybenzoate carboxy-lyase, EC 4.1.1.-
   H(+) + 4-hydroxy-3-octaprenylbenzoate ⇌ CO(2) + 2-octaprenylphenol  (intracellular)
   Genes: M446_1308 or MetaCyc_GI2I_1317_MONOMER or MetaCyc_GI2I_1319_MONOMER
   KEGG R04986

4. 4-hydroxy-3-polyprenylbenzoate carboxy-lyase, EC 4.1.1.-
   H(+) + 4-Hydroxy-3-polyprenylbenzoate ⇌ CO(2) + 2-Polyprenylphenol  (intracellular)
   Genes: M446_1308
   KEGG R04985

5. 2-polyprenylphenol,NADPH:oxygen oxidoreductase (6-hydroxylating)
   H2O + NADP(+) + 2-Polyprenyl-6-hydroxyphenol ⇌ H(+) + dioxygen + 2-Polyprenylphenol + NADPH  (intracellular)
   Genes: M446_3020 or M446_6251
   KEGG R08768

6. 4-Hydroxyphenylpyruvate:oxygen oxidoreductase (hydroxylating,decarboxylating), EC 1.13.11.27
   CO(2) + homogentisate ⇌ 3-(4-hydroxyphenyl)pyruvate + dioxygen  (intracellular)
   Genes: M446_4755 or MetaCyc_GI2I_4808_MONOMER
   KEGG R02521

7. L-tyrosine:2-oxoglutarate aminotransferase, EC 2.6.1.1, 2.6.1.5, 2.6.1.57, 2.6.1.9
   2-oxoglutarate + L-tyrosine zwitterion ⇌ 3-(4-hydroxyphenyl)pyruvate + L-glutamate  (intracellular)
   Genes: M446_3821 or M446_5257
   KEGG R00734

8. R08773, EC 1.14.13.-
   H2O + 2-Polyprenyl-6-methoxy-1,4-benzoquinone ⇌ dioxygen + 2-Polyprenyl-6-methoxyphenol  (intracellular)
   Genes: M446_3229 or M446_5501
   KEGG R08773

9. S-adenosyl-L-methionine:3-polyprenylcatechol 1-O-methyltransferase, EC 2.1.1.222
   H(+) + S-adenosyl-L-homocysteine + 2-Polyprenyl-6-methoxyphenol ⇌ S-adenosyl-L-methionine + 2-Polyprenyl-6-hydroxyphenol  (intracellular)
   Genes: M446_4744
   KEGG R08769

10. R08781, EC 2.1.1.114, 2.1.1.64
   S-adenosyl-L-homocysteine + Ubiquinone ⇌ S-adenosyl-L-methionine + 2-Polyprenyl-3-methyl-5-hydroxy-6-methoxy-1,4-benzoquinone  (intracellular)
   Genes: M446_4744
   KEGG R08781

11. R05614, EC 2.1.1.64
   H(+) + S-adenosyl-L-homocysteine + Ubiquinone-8 ⇌ S-adenosyl-L-methionine + 5-hydroxy-6-methoxy-3-methyl-2-octaprenyl-1,4-benzoquinone  (intracellular)
   Genes: M446_4744
   KEGG R05614

12. R06859, EC 2.1.1.163
   H(+) + Phylloquinone + S-adenosyl-L-homocysteine ⇌ S-adenosyl-L-methionine + demethylphylloquinone  (intracellular)
   Genes: M446_6252
   KEGG R06859

13. S-adenosyl-L-methione:demethylmenaquinone methyltransferase, EC 2.1.1.163
   H(+) + S-adenosyl-L-homocysteine + Menaquinone ⇌ S-adenosyl-L-methionine + 2-Demethylmenaquinone  (intracellular)
   Genes: M446_6252
   KEGG R04993

14. R08774, EC 2.1.1.201
   S-adenosyl-L-homocysteine + 2-Polyprenyl-3-methyl-6-methoxy-1,4-benzoquinone ⇌ S-adenosyl-L-methionine + 2-Polyprenyl-6-methoxy-1,4-benzoquinone  (intracellular)
   Genes: M446_6252
   KEGG R08774

15. methyltransferase, EC 2.1.1.163, 2.1.1.201
   H(+) + S-adenosyl-L-homocysteine + 2-Octaprenyl-3-methyl-6-methoxy-1,4-benzoquinone ⇌ S-adenosyl-L-methionine + 6-methoxy-2-octaprenyl-1,4-benzoquinone  (intracellular)
   Genes: M446_6252
   KEGG R04990

16. R04989, EC 1.14.13.-
   2-methoxy-6-(all-trans-octaprenyl)phenol + dioxygen + NADPH ⇌ 6-methoxy-2-octaprenyl-1,4-benzoquinone + H2O + NADP(+)  (intracellular)
   Genes: M446_3229 or M446_5501
   KEGG R04989

17. Polyisopentenylpyrolinate:4-hydroxybenzoate nonaprenyltransferase, EC 2.5.1.-, 2.5.1.39
   H(+) + diphosphate(3-) + 4-Hydroxy-3-polyprenylbenzoate ⇌ 4-hydroxybenzoate + all-trans-Polyprenyl diphosphate  (intracellular)
   Genes: M446_2246
   KEGG R05000

18. all-trans-octaprenyl-diphosphate:4-hydroxybenzoate 3-octaprenyltransferase, EC 2.5.1.-, 2.5.1.39
   4-hydroxybenzoate + all-trans-Octaprenyl diphosphate ⇌ diphosphate(3-) + 4-hydroxy-3-octaprenylbenzoate  (intracellular)
   Genes: M446_2246
   KEGG R05615

19. solanesyl-diphosphate:4-hydroxybenzoate nonaprenyltransferase, EC 2.5.1.39
   H(+) + diphosphate(3-) + nonaprenyl-4-hydroxybenzoate ⇌ 4-hydroxybenzoate + Solanesyl diphosphate  (intracellular)
   KEGG R07273

20. R05616, EC 2.5.1.-, 2.5.1.39
   all-trans-Hexaprenyl diphosphate + 4-hydroxybenzoate ⇌ diphosphate(3-) + 3-hexaprenyl-4-hydroxybenzoate  (intracellular)
   KEGG R05616